One subsystem of KBase model GCF_000213805.1, a genome-scale metabolic model of Pseudomonas fulva 12-X: 4 reactions and 5 genes.
The model file names no subsystems; reactions are grouped by the subsystem or pathway that their identifiers have in BiGG, VMH, KEGG or MetaCyc, so a group may be only a fragment of its pathway.

reaction | equation | compartment | EC | gene rule | PMID
ATP:D-tagatose-6-phosphate 1-phosphotransferase | ATP + D-Tagatose 6-phosphate <=> ADP + H+ + D-Tagatose 1,6-biphosphate | cytosol | 2.7.1.11, 2.7.1.144, 2.7.1.56 | PSEFU_RS03025 | -
UDPglucose 4-epimerase | UDP-glucose <=> UDP-galactose | cytosol | 5.1.3.2 | PSEFU_RS03395 and PSEFU_RS04980 | -
ATP:2-dehydro-3-deoxy-galactonokinase | ATP + 2-Dehydro-3-deoxy-D-galactonate <=> ADP + H+ + 2-Dehydro-3-deoxy-D-galactonate 6-phosphate | cytosol | 2.7.1.178, 2.7.1.58 | PSEFU_RS12480 | -
2-dehydro-3-deoxy-D-galactonate-6-phosphate D-glyceraldehyde-3-phosphate-lyase (pyruvate-forming) | 2-Dehydro-3-deoxy-D-galactonate 6-phosphate <=> Pyruvate + Glyceraldehyde3-phosphate | cytosol | 4.1.2.21, 4.1.2.55 | PSEFU_RS01965 | -

Subsystem: Galactose metabolism